AGORA 1.03 Brevundimonas bacteroides DSM 4726: Arginine and proline metabolism
Organism: Brevundimonas bacteroides DSM 4726
26 reactions and 21 genes.

reaction | equation | compartment | EC | gene rule | PMID
1P4H2CBXLAH: 1-Pyrroline-4-hydroxy-2-carboxylate aminohydrolase (decyclizing) | 1-Pyrroline-4-hydroxy-2-carboxylate + H2O + H+ <=> 2,5-Dioxopentanoate + Ammonium | cytosol | - | g.240103.CDS.502 or g.240103.CDS.1066 | -
5DOAN: 5-deoxyadenosine nuclosidase | 5-Deoxyadenosine + H2O => 5-deoxyribose + Adenine | cytosol | - | - | -
ACOCT: N-acetylornithine carbamoyltransferase | N(2)-acetyl-L-ornithine + Carbamoyl phosphate => N-Acetyl-L-citrulline + phosphate | cytosol | - | g.240103.CDS.999 | -
ACOTA: acetylornithine transaminase | N(2)-acetyl-L-ornithine + 2-Oxoglutarate <=> 2-acetamido-5-oxopentanoate + L-glutamate(1-) | cytosol | 2.6.1.11 | g.240103.CDS.2039 | -
GLU5K: glutamate 5-kinase | ATP + L-glutamate(1-) => ADP + L-Glutamate 5-phosphate | cytosol | 2.7.2.11 | g.240103.CDS.1311 | -
G5SDr: Glutamate-5-semialdehyde dehydrogenase, reversible | L-Glutamate 5-phosphate + H+ + NADPH <=> L-Glutamate 5-semialdehyde + NADP+ + phosphate | cytosol | - | g.240103.CDS.1082 | -
ORNTAC: ornithine transacetylase | N(2)-acetyl-L-ornithine + L-glutamate(1-) <=> N-acetyl-L-glutamate(2-) + Ornithine | cytosol | 2.3.1.35 | g.240103.CDS.1806 | -
ACGK: acetylglutamate kinase | N-acetyl-L-glutamate(2-) + ATP => N-acetyl-L-gamma-glutamyl phosphate(3-) + ADP | cytosol | 2.7.2.8 | (g.240103.CDS.2024 or g.240103.CDS.546) or (g.240103.CDS.546 or g.240103.CDS.2024) | -
HYPSUCORNS: putative succinylornthine synthesis (hypothetical reaction) | Ornithine + Succinate => H2O + N2-Succinyl-L-ornithine | cytosol | - | - | -
SUCORNTC: N-succinyl-L-ornithine transcarbamylase | Carbamoyl phosphate + N2-Succinyl-L-ornithine => phosphate + N-succinyl-L-citrulline | cytosol | - | - | -
SUCCITRDSs: N-succinyl-L-citrulline desuccinylase (spontaneous) | H2O + N-succinyl-L-citrulline => L-citrulline + H+ + Succinate | cytosol | - | - | -
ARGDC: arginine decarboxylase | L-argininium(1+) + H+ => agmatinium(2+) + CO2 | cytosol | 4.1.1.19 | g.240103.CDS.30 | -
AGMD: Agmantine deiminase | agmatinium(2+) + H2O => N-Carbamoylputrescine + Ammonium | cytosol | - | g.240103.CDS.2460 | -
NCPTRCA: N-Carbamoylputrescine amidase | H2O + 2 H+ + N-Carbamoylputrescine => CO2 + Ammonium + Putrescine | cytosol | - | g.240103.CDS.2058 | -
AST: Arginine succinyltransferase | L-argininium(1+) + Succinyl-CoA => CoA + H+ + N2-Succinyl-L-arginine | cytosol | 2.3.1.109 | g.240103.CDS.620 | -
SADH: Succinylarginine dihydrolase | 2 H2O + 2 H+ + N2-Succinyl-L-arginine => CO2 + 2 Ammonium + N2-Succinyl-L-ornithine | cytosol | 3.5.3.23 | g.240103.CDS.595 | -
EHGLAT: L-Erythro-4-Hydroxyglutamate:2-Oxoglutarate Aminotransferase | 2-Oxoglutarate + erythro-4-hydroxy-L-glutamate(1-) => 4-hydroxy-2-oxoglutarate(2-) + L-glutamate(1-) | cytosol | 2.6.1.23 | g.240103.CDS.2993 | -
DDPGA: 2-dehydro-3-deoxy-phosphogluconate aldolase | 4-hydroxy-2-oxoglutarate(2-) <=> glyoxylate + pyruvate | cytosol | 4.1.3.16, 4.1.3.42 | (g.240103.CDS.1961 and g.240103.CDS.1961) or g.240103.CDS.1961 | -
GGGABADr: gamma-glutamyl-gamma aminobutyric acid dehydrogenase | gamma-glutamyl-gamma-butyraldehyde + H2O + NADP+ <=> gamma-glutamyl-gamma aminobutyric acid + 2 H+ + NADPH | cytosol | 1.2.1.- | g.240103.CDS.669 | -
GGGABARr: Gamma-glutamyl-gamma aminobutyric acid dehydrogenase, NAD | gamma-glutamyl-gamma-butyraldehyde + H2O + NAD+ <=> gamma-glutamyl-gamma aminobutyric acid + 2 H+ + NADH | cytosol | - | g.240103.CDS.669 | -
P5CRyr: L-ProlineNADP+ 5-oxidoreductase | NADP+ + L-proline <=> 1-Pyrroline-5-carboxylate + 2 H+ + NADPH | cytosol | - | g.240103.CDS.3012 | -
PRO1x: L-ProlineNAD+ 5-Oxidoreductase | NAD+ + L-proline => 1-Pyrroline-5-carboxylate + 2 H+ + NADH | cytosol | 1.5.1.2, 1.5.99.8 | g.240103.CDS.3012 | -
PROD2: Proline Dehydrogenase | FAD + L-proline => 1-Pyrroline-5-carboxylate + FADH2 + H+ | cytosol | 1.5.-.-, 1.5.99.8 | g.240103.CDS.2435 | -
PROD3: Proline dehydrogenase (trans-4-Hydroxy-L-proline) | trans-4-hydroxy-L-proline + FAD <=> L-1-Pyrroline-3-hydroxy-5-carboxylate + FADH2 + H+ | cytosol | - | g.240103.CDS.2435 | -
SGSAD: Succinylglutamic semialdehyde dehydrogenase | H2O + NAD+ + N2-Succinyl-L-glutamate 5-semialdehyde => 2 H+ + NADH + N2-Succinyl-L-glutamate | cytosol | 1.2.1.71 | g.240103.CDS.728 | -
UREA: urease | H2O + 2 H+ + Urea => CO2 + 2 Ammonium | cytosol | 3.5.1.5 | g.240103.CDS.872 | -

Genes: g.240103.CDS.502, g.240103.CDS.1066, g.240103.CDS.2024, g.240103.CDS.546, g.240103.CDS.999, g.240103.CDS.2039, g.240103.CDS.2460, g.240103.CDS.30, g.240103.CDS.620, g.240103.CDS.1961, g.240103.CDS.2993, g.240103.CDS.1082, g.240103.CDS.669, g.240103.CDS.1311, g.240103.CDS.2058, g.240103.CDS.1806, g.240103.CDS.3012, g.240103.CDS.2435, g.240103.CDS.595, g.240103.CDS.728, g.240103.CDS.872